2130.41 (emmamglass/PATHGENN): Glycerolipid metabolism
Organism: Ureaplasma urealyticum
4 reactions and 2 genes.
The model file names no subsystems; reactions are grouped by the subsystem or pathway that their identifiers have in BiGG, VMH, KEGG or MetaCyc, so a group may be only a fragment of its pathway.
Gene identifiers with a prefix, such as uue:UUR10_0021, appear to be sequence matches in KEGG and can belong to other species.

1. Diacylglycerol Acylhydrolase, EC 3.1.1.3, 3.1.1.79
   1,2-Diacyl-sn-glycerol + H2O <-> Carboxylic acid + Glyceride + H+  (cytosol)
   Genes: uue:UUR10_0021

2. Triacylglycerol acylhydrolase, EC 3.1.1.3
   Triglyceride + H2O <-> 1,2-Diacyl-sn-glycerol + Fatty acid + H+  (cytosol)
   Genes: uue:UUR10_0021

3. ATP:1,2-diacylglycerol 3-phosphotransferase, EC 2.7.1.107
   ATP + 1,2-Diacyl-sn-glycerol <-> ADP + H+ + 1,2-diacyl-sn-glycerol 3-phosphate  (cytosol)
   Genes: apr:Apre_0330

4. ATP:glycerol 3-phosphotransferase, EC 2.7.1.30
   ATP + Glycerol <-> ADP + H+ + Glycerol-3-phosphate  (cytosol)

Genes: uue:UUR10_0021, apr:Apre_0330